Cell wall biosynthesis in Streptococcus agalactiae GB00891
Subsystem of AGORA2 Streptococcus agalactiae GB00891, a genome-scale metabolic model of Streptococcus agalactiae GB00891, version 2.01. It holds 60 reactions and 34 genes.

1. R07384 (CDPEAS)
   CMP + 2 H+ + Plasmenylethanolamine <-> 1-Alkenyl-2-acylglycerol + CDP-ethanolamine(1-)  (cytosol)
   Genes: SAG0347_RS111140 or WP_000480024.1

2. CDP-glycerol polyglycerophosphate glycerophosphotransferase (CDPGLYCGPT)
   N-Acetyl-beta-D-mannosaminyl-1,4-N-acetyl-D- glucosaminyldiphosphoundecaprenol + 45 CDPglycerol <-> 45 CMP + 45 H+ + Prenol-45n teichoic acid  (cytosol)

3. D-alanine-polyphosphoribitol ligase (ALAPGPL)
   45 D-alanine + 45 ATP + Prenol-45n teichoic acid -> 45 AMP + 45 H2O + 45 Diphosphate + Prenol-45n teichoic acid-alanine substituted  (cytosol)
   Genes: SAG0347_RS116835 and (dltC or SAG0347_RS116840) and SAG0347_RS116850 and SAG0347_RS116845

4. Teichoic acid D-alanine substituted export (TECAAE)
   Peptidoglycan polymer (n-1 subunits) + Prenol-45n teichoic acid-alanine substituted <-> glycerol teichoic acid (n=45), linked, D-ala substituted + Undecaprenyl phosphate  (cytosol)

5. UDP-N-acetylglucosamine:undecaprenylphosphate N-acetylglucosamine -1-phosphate transferase (ACGAMT), EC 2.7.8.33
   UDP-N-acetyl-alpha-D-glucosamine(2-) + Undecaprenyl phosphate -> UMP + Undecaprenyl diphospho N-acetyl-glucosamine  (cytosol)
   Genes: SAG0347_RS113170

6. Minor teichoic acid synthesis (n=30) (TECA4S)
   H2O + 30 UDP-N-acetyl-D-galactosamine(2-) + 30 UDPglucose <-> minor teichoic acid (acetylgalactosamine glucose phosphate, n=30) + 30 UDP + 30 UMP  (cytosol)

7. phospho-N-acetylmuramoyl-pentapeptide-transferase (gamma-glutamate) (PAPPT2), EC 2.7.8.13
   UDP-N-acetylmuramoyl-L-alanyl-gamma-D-glutamyl-L-lysyl-D-alanyl-D-alanine + Undecaprenyl phosphate -> Undecaprenyl-diphospho-N-acetylmuramoyl-L-alanyl-gamma-D-glutamyl-L-lysyl-D-alanyl-D-alanine + UMP  (cytosol)
   Genes: WP_000480024.1 or SAG0347_RS111140

8. UDP-N-acetylglucosamine-N-acetylmuramyl-(pentapeptide)pyrophosphoryl-undecaprenol N-acetylglucosamine transferase (UAGPT2), EC 2.4.1.227
   Undecaprenyl-diphospho-N-acetylmuramoyl-L-alanyl-gamma-D-glutamyl-L-lysyl-D-alanyl-D-alanine + UDP-N-acetyl-alpha-D-glucosamine(2-) -> H+ + Undecaprenyl-diphospho-N-acetylmuramoyl-(N-acetylglucosamine)-L-alanyl-gamma-D-glutamyl-L-lysyl-D-alanyl-D-alanine + UDP  (cytosol)
   Genes: QOR44_RS02635 or SAG0347_RS118120

9. glutamine synthetase (uaaGgla) (GLNSP2), EC 6.3.1.2
   ATP + Ammonium + Undecaprenyl-diphospho-N-acetylmuramoyl-(N-acetylglucosamine)-L-alanyl-gamma-D-glutamyl-L-lysyl-D-alanyl-D-alanine -> ADP + H+ + phosphate + Undecaprenyl-diphospho-N-acetylmuramoyl-(N-acetylglucosamine)-L-alanyl-D-isoglutaminyl-L-lysyl-D-alanyl-D-alanine  (cytosol)
   Genes: SAG0347_RS116720

10. phospho-N-acetylmuramoyl-pentapeptide-transferase (meso-2,6-diaminopimelate) (PAPPT3), EC 2.7.8.13
   Undecaprenyl phosphate + UDP-N-acetylmuramoyl-L-alanyl-D-glutamyl-meso-2,6-diaminopimeloyl-D-alanyl-D-alanine -> Undecaprenyl-diphospho-N-acetylmuramoyl-L-alanyl-D-glutamyl-meso-2,6-diaminopimeloyl-D-alanyl-D-alanine + UMP  (cytosol)
   Genes: SAG0347_RS111140 or WP_000480024.1

11. UDP-N-acetylglucosamine-N-acetylmuramyl-(pentapeptide)pyrophosphoryl-undecaprenol N-acetylglucosamine transferase (UAGPT3), EC 2.4.1.227
   UDP-N-acetyl-alpha-D-glucosamine(2-) + Undecaprenyl-diphospho-N-acetylmuramoyl-L-alanyl-D-glutamyl-meso-2,6-diaminopimeloyl-D-alanyl-D-alanine -> H+ + Undecaprenyl-diphospho-N-acetylmuramoyl-(N-acetylglucosamine)-L-ala-D-glu-meso-2,6-diaminopimeloyl-D-ala-D-ala + UDP  (cytosol)
   Genes: QOR44_RS02635 or SAG0347_RS118120

12. glutamine synthetase (uaagmda) (GLNSP3), EC 6.3.1.2
   ATP + Ammonium + Undecaprenyl-diphospho-N-acetylmuramoyl-(N-acetylglucosamine)-L-ala-D-glu-meso-2,6-diaminopimeloyl-D-ala-D-ala -> ADP + H+ + phosphate + Undecaprenyl-diphospho-N-acetylmuramoyl-(N-acetylglucosamine)-L-alanyl-D-glutaminyl-meso-2,6-diaminopimeloyl-D-alanyl-D-alanine  (cytosol)
   Genes: SAG0347_RS116720

13. Peptidoglycan subunit synthesis (PEPGLY)
   Peptidoglycan polymer (n-1 subunits) + H+ + Undecaprenyl-diphospho-N-acetylmuramoyl-(N-acetylglucosamine)-L-ala-D-glu-meso-2,6-diaminopimeloyl-D-ala-D-ala -> Peptidoglycan polymer (n subunits) + CO2 + Undecaprenyl diphosphate  (cytosol)
   Genes: SAG0347_RS118965 or SAG0347_RS111090 or SAG0347_RS119015

14. undecaprenyl-diphosphatase (UDCPDP), EC 3.6.1.27
   H2O + Undecaprenyl diphosphate -> H+ + phosphate + Undecaprenyl phosphate  (cytosol)
   Genes: SAG0347_RS113180 or WP_000905327.1

15. Teichoic acid glucose substituted export (TECAGE)
   Peptidoglycan polymer (n-1 subunits) + Prenol-45n teichoic acid-glucose substituted <-> glycerol teichoic acid (n=45), linked, glucose substituted + Undecaprenyl phosphate  (cytosol)

16. Teichoic acid unsubstituted export (TECAUE)
   Peptidoglycan polymer (n-1 subunits) + Prenol-45n teichoic acid <-> glycerol teichoic acid (n=45), linked, unsubstituted + Undecaprenyl phosphate  (cytosol)

17. Polyglycerol-phosphate alpha-glucosyltransferase (PGPGT)
   Prenol-45n teichoic acid + 45 UDPglucose <-> 45 H+ + Prenol-45n teichoic acid-glucose substituted + 45 UDP  (cytosol)

18. Ethanolamine ammonia-lyase (ETHAAL), EC 4.3.1.7
   Ethanolamine -> Acetaldehyde + Ammonium  (cytosol)
   Genes: SAG0347_RS115290 or WP_000625675.1

19. glucosamine-1-phosphate N-acetyltransferase (G1PACT), EC 2.3.1.157
   Acetyl-CoA + D-Glucosamine 1-phosphate -> N-Acetyl-D-glucosamine 1-phosphate + CoA + H+  (cytosol)
   Genes: 1154938.3.703_5_4.peg

20. glutamine synthetase (uaaAgld) (GLNSP1), EC 6.3.1.2
   ATP + Ammonium + Undecaprenyl-diphospho-N-acetylmuramoyl-(N-acetylglucosamine)-L-alanyl-D-glutamyl-L-lysyl-D-alanyl-D-alanine -> ADP + H+ + phosphate + Undecaprenyl-diphospho-N-acetylmuramoyl-(N-acetylglucosamine)-L-alanyl-D-glutaminyl-L-lysyl-D-alanyl-D-alanine  (cytosol)
   Genes: SAG0347_RS116720

21. Hexadecanoyl(palmitoyl)-glycerol-3-phosphate O-acyltransferase (HDG3PACT)
   Glycerol 3-phosphate + fa6coa,Iso-C16:0 CoA Isohexadecanoyl-CoA <-> 1-hexadecanoyl-sn-glycerol 3-phosphate + CoA  (cytosol)
   Genes: WP_001021321.1 or (SAG0347_RS111890 and SAG0347_RS115160)

22. isoheptadecanoyl-UDP-glucosyltransferase (monoglucosyl) (IHDUDPMG)
   1,2-Diisoheptadecanoyl-sn-glycerol + UDPglucose <-> H+ + Monoglucosyl-1,2 diisoheptadecanoylglycerol + UDP  (cytosol)

23. isoheptadecanoyl-UDP-glucosyltransferase (diglucosyl) (IHDUDPG)
   Monoglucosyl-1,2 diisoheptadecanoylglycerol + UDPglucose <-> Diglucosyl-1,2 diisoheptadecanoylglycerol + H+ + UDP  (cytosol)

24. isoheptadecanoyl-lipoteichoic acid synthesis (n=24), linked, unsubstituted (TECA1SI17), EC 2.7.8.12
   24 CDPglycerol + Diglucosyl-1,2 diisoheptadecanoylglycerol <-> 24 CMP + 24 H+ + Isoheptadecanoyllipoteichoic acid (n=24), linked, unsubstituted  (cytosol)

25. Isoheptadecanoyl-lipoteichoic acid synthesis n=24 linked glucose substituted (TECA2SI17)
   Isoheptadecanoyllipoteichoic acid (n=24), linked, unsubstituted + 24 UDPglucose <-> 24 H+ + Isoheptadecanoyllipoteichoic acid (n=24), linked, glucose substituted + 24 UDP  (cytosol)

26. Isoheptadecanoyl-lipoteichoic acid synthesis n=24 unlinked D-alanine substituted (TECA3SI17)
   24 D-alanine + 24 ATP + Isoheptadecanoyllipoteichoic acid (n=24), linked, unsubstituted -> 24 AMP + 24 H2O + Isoheptadecanoyllipoteichoic acid (n=24), linked, D-alanine substituted + 24 Diphosphate  (cytosol)
   Genes: SAG0347_RS116835

27. isoheptadecanoyl-lipoteichoic acid synthesis (n=24), linked, N-acetylglucosamine substituted (TECA5SI17), EC 2.7.8.-
   Isoheptadecanoyllipoteichoic acid (n=24), linked, unsubstituted + 24 UDP-N-acetyl-alpha-D-glucosamine(2-) <-> 24 H+ + Isoheptadecanoyllipoteichoic acid (n=24), linked, N-acetyl-D-glucosamine + 24 UDP  (cytosol)
   Genes: SAG0347_RS113170

28. phosphoglucosamine mutase (PGAMT), EC 5.4.2.10
   D-Glucosamine 1-phosphate <-> D-Glucosamine 6-phosphate  (cytosol)
   Genes: 1154938.3.1541_3.peg

29. Stearoyl-glycerol-3-phosphate O-acyltransferase (SGAT)
   Glycerol 3-phosphate + Stearoyl-CoA (n-C18:0CoA) -> 1-octadecanoyl-sn-glycerol 3-phosphate + CoA  (cytosol)
   Genes: WP_001021321.1 or (SAG0347_RS111890 and SAG0347_RS115160)

30. Stearoyl-UDP-glucosyltransferase monoglucosyl (SUDPMGT)
   1,2-Diacyl-sn-glycerol (dioctadecanoyl, n-C18:0) + UDPglucose -> H+ + Monoglucosyl-1,2 distearoylglycerol + UDP  (cytosol)

31. Stearoyl-UDP-glucosyltransferase diglucosyl (SUDPDGT)
   Monoglucosyl-1,2 distearoylglycerol + UDPglucose -> Diglucosyl-1,2 distearoylglycerol + H+ + UDP  (cytosol)

32. stearoyl-lipoteichoic acid synthesis (n=24), linked, unsubstituted (TECA1S180), EC 2.7.8.12
   24 CDPglycerol + Diglucosyl-1,2 distearoylglycerol <-> 24 CMP + 24 H+ + Stearoyllipoteichoic acid (n=24), linked, unsubstituted  (cytosol)

33. Stearoyl-lipoteichoic acsd synthesis n=24 linked glucose substituted (TECA2S180)
   Stearoyllipoteichoic acid (n=24), linked, unsubstituted + 24 UDPglucose <-> 24 H+ + Stearoyllipoteichoic acid (n=24), linked, glucose substituted + 24 UDP  (cytosol)

34. Stearoyl-lipoteichoic acid synthesis n=24 unlinked D-alanine substituted (TECA3S180)
   24 D-alanine + 24 ATP + Stearoyllipoteichoic acid (n=24), linked, unsubstituted -> 24 AMP + 24 H2O + 24 Diphosphate + Stearoyllipoteichoic acid (n=24), linked, D-alanine substituted  (cytosol)
   Genes: SAG0347_RS116835

35. stearoyl-lipoteichoic acid synthesis (n=24), linked, N-acetylglucosamine substituted (TECA5S180), EC 2.7.8.-
   Stearoyllipoteichoic acid (n=24), linked, unsubstituted + 24 UDP-N-acetyl-alpha-D-glucosamine(2-) <-> 24 H+ + Stearoyllipoteichoic acid (n=24), linked, N-acetyl-D-glucosamine + 24 UDP  (cytosol)
   Genes: SAG0347_RS113170

36. Tetradecanoyl-CoA(myristoyl)-glycerol-3-phosphate O-acyltransferase (TDG3PACT)
   Glycerol 3-phosphate + Tetradecanoyl-CoA (n-C14:0CoA) <-> 1-tetradecanoyl-sn-glycerol 3-phosphate + CoA  (cytosol)
   Genes: WP_001021321.1 or (SAG0347_RS115160 and SAG0347_RS111890)

37. DTDP-4-Dehydrorhamnose 3, 5-Epimerase (TDPDRE), EC 5.1.3.13
   dTDP-4-dehydro-6-deoxy-alpha-D-glucose(2-) -> dTDP-4-dehydro-6-deoxy-L-mannose(2-)  (cytosol)
   Genes: SAG0347_RS118440 or WP_000139163.1

38. anteisoheptadecanoyl-lipoteichoic acid synthesis (n=24), linked, unsubstituted (TECA1SAI17), EC 2.7.8.12
   24 CDPglycerol + Diglucosyl-1,2 dianteisoheptadecanoylglycerol <-> Anteisoheptadecanoyllipoteichoic acid (n=24), linked, unsubstituted + 24 CMP + 24 H+  (cytosol)

39. Anteisoheptadecanoyl-lipoteichoic acid synthesis n=24 linked glucose substituted (TECA2SAI17)
   Anteisoheptadecanoyllipoteichoic acid (n=24), linked, unsubstituted + 24 UDPglucose <-> Anteisoheptadecanoyllipoteichoic acid (n=24), linked, glucose substituted + 24 H+ + 24 UDP  (cytosol)

40. Anteisoheptadecanoyl-lipoteichoic acid synthesis n=24 unlinked D-alanine substituted (TECA3SAI17)
   Anteisoheptadecanoyllipoteichoic acid (n=24), linked, unsubstituted + 24 D-alanine + 24 ATP -> Anteisoheptadecanoyllipoteichoic acid (n=24), linked, D-alanine substituted + 24 AMP + 24 H2O + 24 Diphosphate  (cytosol)
   Genes: SAG0347_RS116835

41. anteisoheptadecanoyl-lipoteichoic acid synthesis (n=24), linked, N-acetylglucosamine substituted (TECA5SAI17), EC 2.7.8.-
   Anteisoheptadecanoyllipoteichoic acid (n=24), linked, unsubstituted + 24 UDP-N-acetyl-alpha-D-glucosamine(2-) <-> Anteisoheptadecanoyllipoteichoic acid (n=24), linked, N-acetyl-D-glucosamine + 24 H+ + 24 UDP  (cytosol)
   Genes: SAG0347_RS113170

42. Myristoyl-lipoteichoic acid synthesis n=24 unlinked D-alanine substituted (TECA3S140)
   24 D-alanine + 24 ATP + Myristoyllipoteichoic acid (n=24), linked, unsubstituted -> 24 AMP + 24 H2O + Myristoyllipoteichoic acid (n=24), linked, D-alanine substituted + 24 Diphosphate  (cytosol)
   Genes: SAG0347_RS116835

43. Palmitoyl-lipoteichoic acid synthesis n=24 unlinked D-alanine substituted (TECA3S160)
   24 D-alanine + 24 ATP + Palmitoyllipoteichoic acid (n=24), linked, unsubstituted -> 24 AMP + 24 H2O + Palmitoyllipoteichoic acid (n=24), linked, D-alanine substituted + 24 Diphosphate  (cytosol)
   Genes: SAG0347_RS116835

44. Anteisopentadecanoyl-lipoteichoic acid synthesis n=24 unlinked D-alanine substituted (TECA3SAI15)
   Anteisopentadecanoyllipoteichoic acid (n=24), linked, unsubstituted + 24 D-alanine + 24 ATP -> Anteisopentadecanoyllipoteichoic acid (n=24), linked, D-alanine substituted + 24 AMP + 24 H2O + 24 Diphosphate  (cytosol)
   Genes: SAG0347_RS116835

45. Isotetradecanoyl-lipoteichoic acid synthesis n=24 unlinked D-alanine substituted (TECA3SI14)
   24 D-alanine + 24 ATP + Isotetradecanoyllipoteichoic acid (n=24), linked, unsubstituted -> 24 AMP + 24 H2O + Isotetradecanoyllipoteichoic acid (n=24), linked, D-alanine substituted + 24 Diphosphate  (cytosol)
   Genes: SAG0347_RS116835

46. Isopentadecanoyl-lipoteichoic acid synthesis n=24 unlinked D-alanine substituted (TECA3SI15)
   24 D-alanine + 24 ATP + Isopentadecanoyllipoteichoic acid (n=24), linked, unsubstituted -> 24 AMP + 24 H2O + Isopentadecanoyllipoteichoic acid (n=24), linked, D-alanine substituted + 24 Diphosphate  (cytosol)
   Genes: SAG0347_RS116835

47. Isohexadecanoyl-lipoteichoic acid synthesis n=24 unlinked D-alanine substituted (TECA3SI16)
   24 D-alanine + 24 ATP + Isohexadecanoyllipoteichoic acid (n=24), linked, unsubstituted -> 24 AMP + 24 H2O + Isohexadecanoyllipoteichoic acid (n=24), linked, D-alanine substituted + 24 Diphosphate  (cytosol)
   Genes: SAG0347_RS116835

48. myristoyl-lipoteichoic acid synthesis (n=24), linked, N-acetylglucosamine substituted (TECA5S140), EC 2.7.8.-
   Myristoyllipoteichoic acid (n=24), linked, unsubstituted + 24 UDP-N-acetyl-alpha-D-glucosamine(2-) <-> 24 H+ + Myristoyllipoteichoic acid (n=24), linked, N-acetyl-D-glucosamine + 24 UDP  (cytosol)
   Genes: SAG0347_RS113170

49. palmitoyl-lipoteichoic acid synthesis (n=24), linked, N-acetylglucosamine substituted (TECA5S160), EC 2.7.8.-
   Palmitoyllipoteichoic acid (n=24), linked, unsubstituted + 24 UDP-N-acetyl-alpha-D-glucosamine(2-) <-> 24 H+ + Palmitoyllipoteichoic acid (n=24), linked, N-acetyl-D-glucosamine + 24 UDP  (cytosol)
   Genes: SAG0347_RS113170

50. anteisopentadecanoyl-lipoteichoic acid synthesis (n=24), linked, N-acetylglucosamine substituted (TECA5SAI15), EC 2.7.8.-
   Anteisopentadecanoyllipoteichoic acid (n=24), linked, unsubstituted + 24 UDP-N-acetyl-alpha-D-glucosamine(2-) <-> Anteisopentadecanoyllipoteichoic acid (n=24), linked, N-acetyl-D-glucosamine + 24 H+ + 24 UDP  (cytosol)
   Genes: SAG0347_RS113170

51. isotetradecanoyl-lipoteichoic acid synthesis (n=24), linked, N-acetylglucosamine substituted (TECA5SI14), EC 2.7.8.-
   Isotetradecanoyllipoteichoic acid (n=24), linked, unsubstituted + 24 UDP-N-acetyl-alpha-D-glucosamine(2-) <-> 24 H+ + Isotetradecanoyllipoteichoic acid (n=24), linked, N-acetyl-D-glucosamine + 24 UDP  (cytosol)
   Genes: SAG0347_RS113170

52. isopentadecanoyl-lipoteichoic acid synthesis (n=24), linked, N-acetylglucosamine substituted (TECA5SI15), EC 2.7.8.-
   Isopentadecanoyllipoteichoic acid (n=24), linked, unsubstituted + 24 UDP-N-acetyl-alpha-D-glucosamine(2-) <-> 24 H+ + Isopentadecanoyllipoteichoic acid (n=24), linked, N-acetyl-D-glucosamine + 24 UDP  (cytosol)
   Genes: SAG0347_RS113170

53. isohexadecanoyl-lipoteichoic acid synthesis (n=24), linked, N-acetylglucosamine substituted (TECA5SI16), EC 2.7.8.-
   Isohexadecanoyllipoteichoic acid (n=24), linked, unsubstituted + 24 UDP-N-acetyl-alpha-D-glucosamine(2-) <-> 24 H+ + Isohexadecanoyllipoteichoic acid (n=24), linked, N-acetyl-D-glucosamine + 24 UDP  (cytosol)
   Genes: SAG0347_RS113170

54. UDP-N-acetylenolpyruvoylglucosamine reductase (UAPGR), EC 1.1.1.158
   H+ + NADPH + UDP-N-acetyl-3-O-(1-carboxyvinyl)-D-glucosamine -> NADP+ + UDP-N-acetylmuramate  (cytosol)
   Genes: SAG0347_RS112090 or murB

55. UDP-N-acetylmuramoyl-L-alanine synthetase (UAMAS), EC 6.3.2.8
   L-alanine + ATP + UDP-N-acetylmuramate -> ADP + H+ + phosphate + UDP-N-acetylmuramoyl-L-alanine  (cytosol)
   Genes: SAG0347_RS116035

56. UDP-N-acetylmuramoyl-L-alanyl-D-glutamate synthetase (UAMAGS), EC 6.3.2.9
   ATP + D-Glutamate + UDP-N-acetylmuramoyl-L-alanine -> ADP + H+ + phosphate + UDP-N-acetylmuramoyl-L-alanyl-D-glutamate  (cytosol)
   Genes: WP_000849678.1 or SAG0347_RS118115

57. UDP-N-acetylmuramoyl-L-alanyl-D-glutamate:L-lysine ligase (AMAGLL)
   ATP + L-lysine + UDP-N-acetylmuramoyl-L-alanyl-D-glutamate <-> ADP + H+ + phosphate + UDP-N-acetylmuramoyl-L-alanyl-alpha-D-glutamyl-L-lysine  (cytosol)
   Genes: SAG0347_RS115520 or WP_000412418.1

58. UDP-N-acetylmuramoyl-L-alanyl-D-glutamyl-meso-2,6-diaminopimelate synthetase (UAAGDS), EC 6.3.2.13
   meso-2,6-Diaminoheptanedioate + ATP + UDP-N-acetylmuramoyl-L-alanyl-D-glutamate -> ADP + H+ + phosphate + UDP-N-acetylmuramoyl-L-alanyl-D-gamma-glutamyl-meso-2,6-diaminopimelate  (cytosol)
   Genes: WP_000628277.1

59. UDP-N-acetylmuramoyl-L-alanyl-D-glutamyl-meso-2,6-diaminopimeloyl-D-alanyl-D-alanine synthetase (UGMDDS), EC 6.3.2.15
   D-Alanyl-D-alanine + ATP + UDP-N-acetylmuramoyl-L-alanyl-D-gamma-glutamyl-meso-2,6-diaminopimelate -> ADP + H+ + phosphate + UDP-N-acetylmuramoyl-L-alanyl-D-glutamyl-meso-2,6-diaminopimeloyl-D-alanyl-D-alanine  (cytosol)

60. Undecaprenyl diphosphate synthase (UDCPDPS), EC 2.5.1.31
   Farnesyl diphosphate + 8 Isopentenyl diphosphate -> 8 Diphosphate + Undecaprenyl diphosphate  (cytosol)
   Genes: SAG0347_RS118855

Genes: SAG0347_RS113170, SAG0347_RS116835, dltC, SAG0347_RS116840, SAG0347_RS116850, SAG0347_RS116845, SAG0347_RS115520, WP_000412418.1, SAG0347_RS111140, WP_000480024.1, SAG0347_RS115290, WP_000625675.1, 1154938.3.703_5_4.peg, SAG0347_RS116720, WP_001021321.1, SAG0347_RS111890, SAG0347_RS115160, SAG0347_RS118965, SAG0347_RS111090, SAG0347_RS119015, 1154938.3.1541_3.peg, SAG0347_RS118440, WP_000139163.1, WP_000628277.1, QOR44_RS02635, SAG0347_RS118120, WP_000849678.1, SAG0347_RS118115, SAG0347_RS116035, SAG0347_RS112090, murB, SAG0347_RS113180, WP_000905327.1, SAG0347_RS118855